Vitamin B6 metabolism in Clostridioides difficile M120
Subsystem of 699035.5 (emmamglass/PATHGENN), a genome-scale metabolic model of Clostridioides difficile M120. It holds 10 reactions and 4 genes.
The model file names no subsystems; reactions are grouped by the subsystem or pathway that their identifiers have in BiGG, VMH, KEGG or MetaCyc, so a group may be only a fragment of its pathway.
The model names genes by KEGG entries, such as cdf:CD630_21180. These are probably homologs, not this organism's own genes.

reaction | equation | compartment | EC | gene rule | PMID
rxn03446_c: O-Phospho-4-hydroxy-L-threonine phospho-lyase (adding water) | 4-(Phosphonooxy)-threonine + H2O → 4-Hydroxy-L-threonine + Phosphate | cytosol | 4.2.3.1 | cdf:CD630_21180 | -
rxn03951_c: NAD-dependent threonine 4-phosphate dehydrogenase | NAD + 4-(Phosphonooxy)-threonine ⇌ 2-Amino-3-oxo-4-phosphonooxybutyrate + NADH + H+ | cytosol | 1.1.1.262 | rhj:HZY79_12550 | -
rxn05116_c: rxn05116 | H+ + 2-Amino-3-oxo-4-phosphonooxybutyrate → 3-Amino-2-oxopropyl phosphate + CO2 | cytosol | - | rhj:HZY79_12550 | -
rxn38692_c: 2.7.1.35 (Plastidal) | Pyridoxol + ATP ⇌ Pyridoxine phosphate + ADP + H+ | cytosol | 2.7.1.-, 2.7.1.35 | cdf:CD630_13530 | -
rxn38693_c: 1.4.3.5 (Plastidal) | O2 + Pyridoxine phosphate → Pyridoxal phosphate + H2O2 | cytosol | 1.4.3.5 | metz:METMT2_0748 | -
rxn38691_c: Rxnbwi-11.D | Pyridoxal + ATP ⇌ Pyridoxal phosphate + ADP + H+ | cytosol | 2.7.1.35 | cdf:CD630_13530 | -
rxn38694_c: 2.7.1.35 (Plastidal) | PM + ATP ⇌ Pyridoxamine phosphate + ADP + H+ | cytosol | 2.7.1.35 | cdf:CD630_13530 | -
rxn31960_c: 1.4.3.5 (Plastidal) | H2O + O2 + Pyridoxamine phosphate → NH3 + Pyridoxal phosphate + H2O2 | cytosol | 1.4.3.5 | metz:METMT2_0748 | -
rxn01252_c: Pyridoxine:oxygen oxidoreductase (deaminating) | O2 + Pyridoxol → H2O2 + Pyridoxal | cytosol | 1.1.3.12, 1.4.3.5 | metz:METMT2_0748 | -
rxn01251_c: Pyridoxamine:oxygen oxidoreductase (deaminating) | PM + H2O + O2 → NH3 + H2O2 + Pyridoxal | cytosol | 1.4.3.5 | metz:METMT2_0748 | -